Transport, Outer Membrane in Pseudomonas aeruginosa PAO1
Subsystem of reference_database_400 (csiro/PLUM), a genome-scale metabolic model of Pseudomonas aeruginosa PAO1. It holds 3 reactions.
The model file names no subsystems; reactions are grouped by the subsystem or pathway that their identifiers have in BiGG, VMH, KEGG or MetaCyc, so a group may be only a fragment of its pathway.

reaction | equation | compartment | EC | gene rule | PMID
Ferroxamine transport via ton system (extracellular) | Generic ferrioxamine-Fe-III [extracellular space] + H+ [compartment p] => Generic ferrioxamine-Fe-III [compartment p] + H+ [cytosol] | several | - | - | -
Isobutyrate transport via diffusion (extracellular to periplasm) | Isobutyrate [extracellular space] => Isobutyrate [compartment p] | several | - | - | -
1  Phenyldecanoic acid transport via diffusion  extracellular to periplasm | 10 Phenyldecanoic acid [extracellular space] => 10 Phenyldecanoic acid [compartment p] | several | - | - | -